# Cardiolipin Biosynthesis CL(12:0/15:1(9Z)/16:0/25:1(9Z)) (PW007084)

Organism: Saccharomyces cerevisiae S288C
Source: YMDB

## Proteins
Probable 1-acyl-sn-glycerol-3-phosphate acyltransferase (SLC1, YDL052C, P33333); Glycerol-3-phosphate O-acyltransferase 1 (GPT1, YBL011W, P32784); Glycerol-3-phosphate O-acyltransferase 2 (GPT2, YKR067W, P36148); Lysophospholipid acyltransferase (ALE1, YOR175C, Q08548); CDP-diacylglycerol--glycerol-3-phosphate 3-phosphatidyltransferase (PGS1, YCL004W, P25578); Phosphatidate cytidylyltransferase (CDS1, YBR029C, P38221); Cardiolipin synthase (CRD1, YDL142C, Q07560); Lipase 5 (TGL5, YOR081C, Q12043); Lipase 4 (TGL4, YKR089C, P36165); Phosphatidylglycerophosphatase GEP4, mitochondrial (GEP4, YHR100C, P38812); Taz1p (N1NWI7); Cld1p (N1P9W4); Mitochondrial distribution and morphology protein 35 (MDM35, YKL053C-A, O60200); Mitochondrial distribution and morphology protein 10 (MDM10, YAL010C, P18409); Maintenance of mitochondrial morphology protein 1 (MMM1, YLL006W, P41800); Mitochondrial distribution and morphology protein 34 (MDM34, YGL219C, P53083); Phosphatidate cytidylyltransferase, mitochondrial (TAM41, YGR046W, P53230); Protein UPS1, mitochondrial (UPS1, YLR193C, Q05776); Lysophosphatidic acid:oleoyl-CoA acyltransferase 1 (LOA1, YPR139C, Q06508); Mitochondrial distribution and morphology protein 12 (MDM12, YOL009C, Q92328)

## Metabolites
Coenzyme A; Glycerol 3-phosphate; Pyrophosphate; LPA(16:0/0:0); Cytidine triphosphate; Palmityl-CoA; Dihydroxyacetone phosphate; Cytidine monophosphate; NADPH; NADP; hexadec-2-enoyl-CoA; palmitoyl-CoA; hydron; water; phosphate; PA(16:0/16:1(9Z)); CL(12:0/15:1(9Z)/16:0/25:1(9Z)); 1-MLCL(0:0/12:0/15:1(9Z)/16:0); 2-MLCL(12:0/15:1(9Z)/16:0/0:0); CDP-DG(12:0/15:1(9Z)); CDP-DG(16:0/25:1(9Z)); PA(12:0/15:1(9Z)); PGP(16:0/16:0); PG(16:0/16:0); Glycerone phosphate

## Reactions of these enzymes among the pathway's metabolites
1. PA(12:0/15:1(9Z)) + Hydrogen Ion + Cytidine triphosphate => Pyrophosphate + CDP-DG(12:0/15:1(9Z)); enzyme: Phosphatidate cytidylyltransferase (CDS1), Phosphatidate cytidylyltransferase, mitochondrial (TAM41)
2. CDP-DG(12:0/15:1(9Z)) + Glycerol 3-phosphate => PGP(16:0/16:0) + Hydrogen Ion + Cytidine monophosphate; enzyme: CDP-diacylglycerol--glycerol-3-phosphate 3-phosphatidyltransferase (PGS1)
3. PGP(16:0/16:0) + water => phosphate + PG(16:0/16:0); enzyme: Phosphatidylglycerophosphatase GEP4, mitochondrial (GEP4)
4. PG(16:0/16:0) + CDP-DG(16:0/25:1(9Z)) => Cytidine monophosphate + Hydrogen Ion + CL(12:0/15:1(9Z)/16:0/25:1(9Z)); enzyme: Cardiolipin synthase (CRD1)
5. CL(12:0/15:1(9Z)/16:0/25:1(9Z)) => 1-MLCL(0:0/12:0/15:1(9Z)/16:0); enzyme: Cld1p (N1P9W4)
6. 2-MLCL(12:0/15:1(9Z)/16:0/0:0) => CL(12:0/15:1(9Z)/16:0/25:1(9Z)); enzyme: Taz1p (N1NWI7)